1496.2021.PATRIC.KEGGprot.bhi (csbl/cdifficile_diet_interactions): Sphingolipid metabolism
Organism: an organism or community that the file does not name
3 reactions and 4 genes.
The model file names no subsystems; reactions are grouped by the subsystem or pathway that their identifiers have in BiGG, VMH, KEGG or MetaCyc, so a group may be only a fragment of its pathway.
The model names genes by KEGG entries, such as mbas:ALGA_0699. These are probably homologs, not this organism's own genes.

1. R06099 (rxn15402_c), EC 3.2.1.23
   LacCer + H2O <=> alpha-D-Galactose + Glucocerebroside  (cytosol)
   Genes: mbas:ALGA_0699

2. Sulfatide sulfohydrolase (rxn06798_c), EC 3.1.6.1, 3.1.6.8
   Sulfatide + H2O <=> Cerebroside + Sulfate + H+  (cytosol)
   Genes: vir:X953_15095 or meku:HUW50_24170

3. Acylneuraminyl hydrolase (rxn15443_c), EC 3.2.1.18
   Cerebroside + 5-acetamido-3,5-dideoxy-D-glycero-beta-D-galacto-non-2-ulopyranosonate <=> GM4 + H2O  (cytosol)
   Genes: tpyo:X956_00875

Genes: mbas:ALGA_0699, vir:X953_15095, meku:HUW50_24170, tpyo:X956_00875